Path2Models BMID000000141438: Taurine and hypotaurine metabolism
Organism: Rickettsia heilongjiangensis (strain ATCC VR-1524 / 054)
1 reaction and 3 genes.
The model assigns no subsystems; reactions are grouped by the KEGG pathway of their KEGG reaction, so a group may be only a fragment of its pathway. Arrows are two-way because the pipeline did not curate directions.

1. L-glutamate:NAD+ oxidoreductase (deaminating) (MNXR32818_i), EC 1.4.1.2, 1.4.1.3, 1.4.1.4
   H2O + NAD(+) + L-glutamate <-> H(+) + NADH(2-) + NH4(+) + 2-oxoglutarate  (intracellular)
   Genes: Rh054_06425 or Rh054_00715 or MetaCyc_GI4V_1147_MONOMER
   KEGG R00243

Genes: Rh054_06425, Rh054_00715, MetaCyc_GI4V_1147_MONOMER